One subsystem of AGORA2 Escherichia coli FDA506, a genome-scale metabolic model of Escherichia coli FDA506, version 2.01: 4 reactions and 6 genes.

1. Adenine Phosphoribosyltransferase, EC 2.4.2.7, 2.4.2.8
   Adenine + 5-Phospho-alpha-D-ribose 1-diphosphate → AMP + Diphosphate  (cytosol)
   Genes: BE93_RS19920 or WP_001301904.1

2. Guanine Phosphoribosyltransferase, EC 2.4.2.22, 2.4.2.7, 2.4.2.8
   Guanine + 5-Phospho-alpha-D-ribose 1-diphosphate → GMP + Diphosphate  (cytosol)
   Genes: BE93_RS21795 or BE93_RS21095

3. Hypoxanthine Phosphoribosyltransferase (Hypoxanthine), EC 2.4.2.8
   Hypoxanthine + 5-Phospho-alpha-D-ribose 1-diphosphate → IMP + Diphosphate  (cytosol)
   Genes: BE93_RS21795

4. uracil phosphoribosyltransferase, EC 2.4.2.9
   5-Phospho-alpha-D-ribose 1-diphosphate + uracil → Diphosphate + UMP  (cytosol)
   Genes: unknown gene and (WP_001295473.1 or BE93_RS07650)

Subsystem: Nucleotide salvage pathway